Cardiolipin Biosynthesis CL(8:0/15:0/a-15:0/25:0) (SMP0310947)

Organism: Mus musculus
Category: Metabolite Pathway / Metabolic

Summary
Cardiolipin (CL) is an important component of the inner mitochondrial membrane where it constitutes about 20% of the total lipid composition. It is essential for the optimal function of numerous enzymes that are involved in mitochondrial energy metabolism (Wikipedia). Cardiolipin biosynthesis occurs mainly in the mitochondria, but there also exists an alternative synthesis route for CDP-diacylglycerol that takes place in the endoplasmic reticulum. This second route may supplement this pathway. All membrane-localized enzymes are coloured dark green in the image. First, dihydroxyacetone phosphate (or glycerone phosphate) from glycolysis is used by the cytosolic enzyme glycerol-3-phosphate dehydrogenase [NAD(+)] to synthesize sn-glycerol 3-phosphate. Second, the mitochondrial outer membrane enzyme glycerol-3-phosphate acyltransferase esterifies an acyl-group to the sn-1 position of sn-glycerol 3-phosphate to form 1-acyl-sn-glycerol 3-phosphate (lysophosphatidic acid or LPA). Third, the enzyme 1-acyl-sn-glycerol-3-phosphate acyltransferase converts LPA into phosphatidic acid (PA or 1,2-diacyl-sn-glycerol 3-phosphate) by esterifying an acyl-group to the sn-2 position of the glycerol backbone. PA is then transferred to the inner mitochondrial membrane to continue cardiolipin synthesis. Fourth, magnesium-dependent phosphatidate cytidylyltransferase catalyzes the conversion of PA into CDP-diacylglycerol. Fifth, CDP-diacylglycerol--glycerol-3-phosphate 3-phosphatidyltransferase synthesizes phosphatidylglycerophosphate (PGP). Sixth, phosphatidylglycerophosphatase and protein-tyrosine phosphatase dephosphorylates PGP to form phosphatidylglycerol (PG). Last, cardiolipin synthase catalyzes the synthesis of cardiolipin by transferring a phosphatidyl group from a second CDP-diacylglycerol to PG. It requires a divalent metal cation cofactor.

References
PMID 3027100, PMID 3755721, PMID 3015943, PMID 1721057, PMID 16682971, PMID 16141072